Pyruvate metabolism in Pseudomonas putida KT2440
Subsystem of Pseudomonas_SEED_model (SystemsBioinformatics/pub-data), a genome-scale metabolic model of Pseudomonas putida KT2440. It holds 14 reactions and 18 genes.
The model file names no subsystems; reactions are grouped by the subsystem or pathway that their identifiers have in BiGG, VMH, KEGG or MetaCyc, so a group may be only a fragment of its pathway.

reaction | equation | compartment | EC | gene rule | PMID
R_rxn01053_c0: S lactaldehyde NAD plus oxidoreductase | H2O + NAD + L-Lactaldehyde <=> 2 H+ + NADH + L-Lactate | cytosol_0 | 1.2.1.-, 1.2.1.21, 1.2.1.22 | PP_5258 or PP_2694 | -
R_rxn00145_c0: S Lactate ferricytochrome c 2 oxidoreductase | L-Lactate + 2 Cytochrome c3+ <=> 2 H+ + Pyruvate + 2 Cytochrome c2+ | cytosol_0 | 1.1.2.3 | PP_4736 | -
R_rxn00146_c0: Lactate ferricytochrome c 2 oxidoreductase | 2 Cytochrome c3+ + D-Lactate <=> 2 H+ + Pyruvate + 2 Cytochrome c2+ | cytosol_0 | 1.1.2.4 | PP_1649 | -
R_rxn00149_c0: pyruvaldehyde NAD plus oxidoreductase | H2O + NAD + 2-Oxopropanal <=> 2 H+ + Pyruvate + NADH | cytosol_0 | 1.2.1.22, 1.2.1.23, 1.2.1.3 | PP_3602 or PP_1256 | -
R_rxn00147_c0: ATP pyruvate water phosphotransferase | ATP + H2O + Pyruvate => 3 H+ + Phosphate + AMP + Phosphoenolpyruvate | cytosol_0 | 2.7.9.2 | PP_0728 or PP_0729 or PP_2082 | -
R_rxn00251_c0: phosphate oxaloacetate carboxy lyase adding phosphatephosphoenolpyruvate forming | H+ + Phosphate + Oxaloacetate <=> H2O + CO2 + Phosphoenolpyruvate | cytosol_0 | 4.1.1.31 | PP_1505 | -
R_rxn00500_c0: Lactate NAD plus oxidoreductase | NAD + D-Lactate <=> H+ + Pyruvate + NADH | cytosol_0 | 1.1.1.28 | PP_1649 or PP_1649 | -
R_rxn01273_c0: Lactaldehyde NAD plus 2 oxidoreductase | H2O + NAD + D-Lactaldehyde <=> 2 H+ + NADH + D-Lactate | cytosol_0 | 1.2.1.23 | PP_3602 or PP_1256 | -
R_rxn00230_c0: diphosphate acetate phosphotransferase | PPi + Acetate <=> Phosphate + Acetylphosphate | cytosol_0 | 2.7.2.12 | PP_0999 | -
R_rxn01274_c0: S Lactoylglutathione hydrolase | H2O + (R)-S-Lactoylglutathione => H+ + GSH + D-Lactate | cytosol_0 | 3.1.2.6 | PP_4144 | -
R_rxn01834_c0: S Lactoylglutathione methylglyoxal lyase isomerizing | (R)-S-Lactoylglutathione <=> GSH + 2-Oxopropanal | cytosol_0 | 4.4.1.5 | PP_3766 | -
R_rxn00330_c0: acetyl CoA glyoxylate C acetyltransferase thioester hydrolysing carboxymethyl forming | Acetyl-CoA + H2O + Glyoxalate => H+ + CoA + L-Malate | cytosol_0 | 2.3.3.9, 4.1.3.2 | PP_0356 | -
R_rxn00935_c0: S Malate acceptor oxidoreductase | H+ + FAD + L-Malate <=> Oxaloacetate + FADH2 | cytosol_0 | 1.1.5.4 | PP_2925 or PP_1251 or PP_0751 | -
R_rxn00161_c0: S Malate NADP plus oxidoreductaseoxaloacetate decarboxylating | L-Malate + NADP => Pyruvate + NADPH + CO2 | cytosol_0 | 1.1.1.40 | PP_5085 | -